EMBL GEMs Corynebacterium efficiens YS 314: Glycine and Serine Metabolism
Organism: Corynebacterium efficiens YS 314
7 reactions and 8 genes.
The model file names no subsystems; reactions are grouped by the subsystem or pathway that their identifiers have in BiGG, VMH, KEGG or MetaCyc, so a group may be only a fragment of its pathway.

1. D-serine dehydrogenase
   NADP+ + D-Serine ⇌ 2-Aminomalonate semialdehyde + H+ + NADPH  (cytosol)
   Genes: WP_006768096.1

2. L-serine dehydrogenase, EC 1.1.1.276
   NADP+ + L-Serine ⇌ 2-Aminomalonate semialdehyde + H+ + NADPH  (cytosol)
   Genes: WP_006768096.1

3. Glycerate kinase, EC 2.7.1.31
   ATP + (R)-Glycerate → D-Glycerate 2-phosphate + ADP + H+  (cytosol)
   Genes: WP_011074883.1

4. Phosphoglycerate dehydrogenase, EC 1.1.1.95
   3-Phospho-D-glycerate + NAD+ → 3-Phosphohydroxypyruvate + H+ + NADH  (cytosol)
   Genes: WP_006769342.1

5. Phosphoserine transaminase, EC 2.6.1.52
   3-Phosphohydroxypyruvate + L-Glutamate → 2-Oxoglutarate + O-Phospho-L-serine  (cytosol)
   Genes: WP_006770133.1

6. Phosphoserine phosphatase (L-serine), EC 3.1.3.3
   H2O + O-Phospho-L-serine → Phosphate + L-Serine  (cytosol)
   Genes: WP_006767669.1 or WP_006768423.1 or WP_006770330.1

7. Glycine hydroxymethyltransferase, reversible, EC 2.1.2.1
   L-Serine + 5,6,7,8-Tetrahydrofolate ⇌ Glycine + H2O + 5,10-Methylenetetrahydrofolate  (cytosol)
   Genes: WP_006769983.1

Genes: WP_006768096.1, WP_006769983.1, WP_011074883.1, WP_006769342.1, WP_006770133.1, WP_006767669.1, WP_006768423.1, WP_006770330.1